De Novo Triacylglycerol Biosynthesis TG(18:0/20:2(11Z,14Z)/20:3(8Z,11Z,14Z)) (SMP0065979, PW066989)

Organism: Mus musculus
Category: Metabolic

Summary:
A triglyceride (TG, triacylglycerol, TAG, or triacylglyceride) is an ester derived from glycerol and three fatty acids. Triglycerides are the main constituents of body fat in humans and other animals, as well as vegetable fat. They are also present in the blood to enable the bidirectional transference of adipose fat and blood glucose from the liver, and are a major component of human skin oils (Wikipedia). De novo biosynthesis of triglycerides is also known as the phosphatidic acid pathway, and it is mainly associated with the liver and adipose tissue. All membrane-localized enzymes are coloured dark green in the image. First, dihydroxyacetone phosphate (or glycerone phosphate) from glycolysis is used by the cytosolic enzyme glycerol-3-phosphate dehydrogenase [NAD(+)] to synthesize sn-glycerol 3-phosphate. Second, the mitochondrial outer membrane enzyme glycerol-3-phosphate acyltransferase esterifies an acyl-group to the sn-1 position of sn-glycerol 3-phosphate to form 1-acyl-sn-glycerol 3-phosphate (lysophosphatidic acid or LPA). The next three steps are localized to the endoplasmic reticulum membrane. The enzyme 1-acyl-sn-glycerol-3-phosphate acyltransferase converts LPA into phosphatidic acid (1,2-diacyl-sn-glycerol 3-phosphate) by esterifying an acyl-group to the sn-2 position of the glycerol backbone. Next, magnesium-dependent phosphatidate phosphatase catalyzes the conversion of phosphatidic acid into diacylglycerol. Last, the enzyme diacylglycerol O-acyltransferase synthesizes triacylglycerol from diacylglycerol and a fatty acyl-CoA.

Steps:
1. NADH + Dihydroxyacetone phosphate + Hydrogen Ion => NAD + Glycerol 3-phosphate; enzyme: Glycerol-3-phosphate dehydrogenase [NAD(+)], cytoplasmic (Gpd1)
2. Stearoyl-CoA + Glycerol 3-phosphate => Coenzyme A + LPA(18:0/0:0); enzyme: Glycerol-3-phosphate acyltransferase 1, mitochondrial (Gpam)
3. Transport: LPA(18:0/0:0) [Mitochondrial Outer Membrane] => LPA(18:0/0:0) [Endoplasmic Reticulum Membrane]
4. LPA(18:0/0:0) + Eicosadienoyl-CoA => Coenzyme A + PA(18:0/20:2(11Z,14Z)); enzyme: 1-acyl-sn-glycerol-3-phosphate acyltransferase beta (Agpat2)
5. Water + PA(18:0/20:2(11Z,14Z)) => Phosphate + DG(18:0/20:2(11Z,14Z)/0:0); enzyme: Phosphatidate phosphatase LPIN1 (Lpin1)
6. Dihomo-gamma-Linolenoyl-CoA + DG(18:0/20:2(11Z,14Z)/0:0) => Coenzyme A + TG(18:0/20:2(11Z,14Z)/20:3(8Z,11Z,14Z)); enzyme: Diacylglycerol O-acyltransferase 1 (Dgat1)

Linked pathways:
Glycolysis via Dihydroxyacetone phosphate

Proteins:
Diacylglycerol O-acyltransferase 1 (Dgat1, Q9Z2A7); Glycerol-3-phosphate acyltransferase 1, mitochondrial (Gpam, Q61586); Phosphatidate phosphatase LPIN1 (Lpin1, Q91ZP3); 1-acyl-sn-glycerol-3-phosphate acyltransferase beta (Agpat2, Q8K3K7); Glycerol-3-phosphate dehydrogenase [NAD(+)], cytoplasmic (Gpd1, P13707)

Metabolites:
Coenzyme A; DG(18:0/20:2(11Z,14Z)/0:0); Dihomo-gamma-Linolenoyl-CoA; Dihydroxyacetone phosphate; Eicosadienoyl-CoA; Glycerol 3-phosphate; Hydrogen Ion; LPA(18:0/0:0); NAD; NADH; PA(18:0/20:2(11Z,14Z)); Phosphate; Stearoyl-CoA; TG(18:0/20:2(11Z,14Z)/20:3(8Z,11Z,14Z)); Water